Path2Models BMID000000142796: genome-scale metabolic model of Campylobacter jejuni subsp. jejuni NCTC 11168-BN148
Generated automatically from KEGG and MetaCyc with the SuBliMinaL Toolbox for the Path2Models project (PMID 24180668). The file also holds 712 placeholder transport steps without genes, one for each metabolite, which are not listed.

The model has 667 reactions, 1366 metabolites and 389 genes. Metabolites by compartment: intracellular 667, extracellular 666, biomass 33.
The model assigns no subsystems; reactions are grouped by the KEGG pathway of their KEGG reaction, so a group may be only a fragment of its pathway. Arrows are two-way because the pipeline did not curate directions.

Subsystems (reactions, genes):
- Purine metabolism: 63, 46
- Fatty acid biosynthesis: 42, 12
- Pyrimidine metabolism: 37, 33
- Pyruvate metabolism: 32, 31
- Arginine and proline metabolism: 29, 15
- Phenylalanine, tyrosine and tryptophan biosynthesis: 29, 18
- Amino sugar and nucleotide sugar metabolism: 26, 23
- Cysteine and methionine metabolism: 26, 15
- Glycolysis / Gluconeogenesis: 24, 21
- Citrate cycle (TCA cycle): 24, 21
- Carbon fixation pathways in prokaryotes: 24, 34
- Valine, leucine and isoleucine biosynthesis: 24, 11
- Methane metabolism: 23, 18
- Alanine, aspartate and glutamate metabolism: 23, 18
- Aminoacyl-tRNA biosynthesis: 23, 26
- Lipopolysaccharide biosynthesis: 20, 17
- Carbon fixation in photosynthetic organisms: 19, 12
- Reactions with no subsystem: 19, 30
- Glycerophospholipid metabolism: 19, 13
- Folate biosynthesis: 19, 13
- Glycine, serine and threonine metabolism: 18, 16
- One carbon pool by folate: 18, 10
- Pantothenate and CoA biosynthesis: 18, 13
- Nitrogen metabolism: 17, 10
- Biotin metabolism: 17, 12
- Pentose phosphate pathway: 15, 11
- Terpenoid backbone biosynthesis: 15, 10
- Glyoxylate and dicarboxylate metabolism: 14, 13
- Peptidoglycan biosynthesis: 14, 10
- Lysine biosynthesis: 13, 13
- Porphyrin and chlorophyll metabolism: 12, 13
- Propanoate metabolism: 10, 12
- Histidine metabolism: 10, 11
- Thiamine metabolism: 10, 9
- Ubiquinone and other terpenoid-quinone biosynthesis: 9, 7
- Riboflavin metabolism: 9, 6
- Nicotinate and nicotinamide metabolism: 9, 5
- Fructose and mannose metabolism: 8, 5
- Sulfur metabolism: 8, 6
- Valine, leucine and isoleucine degradation: 8, 6
- Selenocompound metabolism: 8, 8
- Biosynthesis of unsaturated fatty acids: 6, 6
- D-Glutamine and D-glutamate metabolism: 6, 6
- C5-Branched dibasic acid metabolism: 5, 7
- Phenylalanine metabolism: 5, 4
- Inositol phosphate metabolism: 4, 2
- Starch and sucrose metabolism: 4, 4
- Pentose and glucuronate interconversions: 4, 5
- Glycerolipid metabolism: 4, 4
- Ether lipid metabolism: 4, 1
- Vitamin B6 metabolism: 4, 4
- Galactose metabolism: 3, 3
- Cyanoamino acid metabolism: 3, 2
- Glucosinolate biosynthesis: 3, 1
- Butanoate metabolism: 3, 8
- Tyrosine metabolism: 3, 3
- Taurine and hypotaurine metabolism: 3, 4
- Glutathione metabolism: 3, 3
- Streptomycin biosynthesis: 3, 3
- Novobiocin biosynthesis: 2, 4
- Isoquinoline alkaloid biosynthesis: 2, 3
- Tropane, piperidine and pyridine alkaloid biosynthesis: 2, 3
- beta-Alanine metabolism: 2, 2
- D-Alanine metabolism: 2, 2
- alpha-Linolenic acid metabolism: 2, 1
- Ascorbate and aldarate metabolism: 1, 1
- Benzoxazinoid biosynthesis: 1, 1
- Polyketide sugar unit biosynthesis: 1, 1
- Tetracycline biosynthesis: 1, 4
- Aflatoxin biosynthesis: 1, 4
- Fatty acid elongation: 1, 1
- Linoleic acid metabolism: 1, 1
- Arachidonic acid metabolism: 1, 1
- Zeatin biosynthesis: 1, 1
- N-Glycan biosynthesis: 1, 1
- Various types of N-glycan biosynthesis: 1, 1
- Xylene degradation: 1, 2
- Benzoate degradation: 1, 2
- Dioxin degradation: 1, 2
- Biosynthesis of ansamycins: 1, 1
- Phosphonate and phosphinate metabolism: 1, 1

Biomass reaction BIOMASS_REACTION: glycine + L-tyrosine zwitterion + L-aspartate(1-) + L-lysinium(1+) + L-threonine zwitterion + L-isoleucine zwitterion + L-leucine zwitterion + L-valine zwitterion + L-argininium(1+) + L-asparagine zwitterion + glutamate(1-) + L-glutamine zwitterion + L-proline + L-histidine zwitterion + L-alanine zwitterion + L-serine + L-cysteine zwitterion + L-methionine zwitterion + L-phenylalanine + L-tryptophan zwitterion + AMP + GMP(3-) + CMP + UMP(2-) + dAMP + dGMP(2-) + dCMP(2-) + dTMP + glycogen + ATP => ADP + phosphate + biomass